One subsystem of AGORA2 Staphylococcus aureus subsp aureus CIGC348, a genome-scale metabolic model of Staphylococcus aureus subsp aureus CIGC348, version 2.01: 4 reactions and 2 genes.

- 4-Aminobutanal + H2O + NAD+ => 4-Aminobutanoate + 2 H+ + NADH in the cytosol. Aminobutyraldehyde Dehydrogenase (EC 1.2.1.-, 1.2.1.19, 1.2.1.3), encoded by DH48_RS13615. Rhea 19108; KEGG R02549; MetaNetX MNXR95191.
- 4-Aminobutanal + H2O + NADP+ <=> 4-Aminobutanoate + 2 H+ + NADPH in the cytosol. 4-Aminobutyraldehyde:nad[c]+ oxidoreductase (EC 1.2.1.3), encoded by DH48_RS13615. MetaNetX MNXR14923.
- L-aspartate + H+ => beta-alanine + CO2 in the cytosol. Aspartate 1-Decarboxylase (EC 4.1.1.11, 4.1.1.15), encoded by 931458.3.425.peg. Rhea 19500; KEGG R00489; MetaNetX MNXR96077.
- beta-Aminopropion aldehyde + H2O + NAD+ => beta-alanine + 2 H+ + NADH in the cytosol. Beta-Aminopropion Aldehyde:NAD+ Oxidoreductase, encoded by DH48_RS13615. MetaNetX MNXR95891.

Genes: DH48_RS13615, 931458.3.425.peg

Subsystem: Beta-alanine metabolism